Galactose metabolism - Altererythrobacter sp. N1
KEGG pathway altn00052
Organism: Altererythrobacter sp. N1 (Prokaryotes > Bacteria > Alphaproteobacteria > Altererythrobacter)
Derived from the reference map by orthology, which does not show that the pathway is active here.
Only part of this genome's gene assignments is listed here.
Class: Metabolism > Carbohydrate metabolism

## Reactions
- UDP-alpha-D-galactose <=> UDP-glucose. UDP-glucose <=> UDP-alpha-D-galactose (R00291, EC 5.1.3.2). Catalysed by UDP-glucose 4-epimerase: galE (LBX01_00135).
- D-Tagatose 1,6-bisphosphate <=> Glycerone phosphate + D-Glyceraldehyde 3-phosphate (R01069, EC 4.1.2.40). Catalysed by D-tagatose-1,6-bisphosphate aldolase subunit GatZ/KbaZ: LBX01_07380.
- alpha-D-Glucose <=> alpha-D-Glucose 6-phosphate. ATP + alpha-D-Glucose <=> ADP + alpha-D-Glucose 6-phosphate (R01786, EC 2.7.1.2). Catalysed by glucokinase: glk (LBX01_15870).
- D-Glucose 1-phosphate <=> UDP-glucose. UTP + D-Glucose 1-phosphate <=> Diphosphate + UDP-glucose (R00289, EC 2.7.7.9). Catalysed by UTP--glucose-1-phosphate uridylyltransferase: LBX01_02865.
